SRR9220699.asm1 (Gibbons-Lab/2021_microbiome_course_data): Alternate Carbon and Nitrogen source, Amines and Polyamines Metabolism
Organism: an organism or community that the file does not name
10 reactions and 3 genes.
The model file names no subsystems; reactions are grouped by the subsystem or pathway that their identifiers have in BiGG, VMH, KEGG or MetaCyc, so a group may be only a fragment of its pathway.

1. Betaine-aldehyde dehydrogenase, EC 1.2.1.8
   Betaine aldehyde + H2O + NADP+ => Glycine betaine + 2 H+ + NADPH  (cytosol)
   Genes: k141_112_4

2. Glycine betaine demethylase
   Glycine betaine + H2O + O2 => N,N-Dimethylglycine + Formaldehyde + Hydrogen peroxide  (cytosol)

3. Dimethylglycine dehydrogenase
   N,N-Dimethylglycine + H2O + NAD+ <=> Formaldehyde + H+ + NADH + Sarcosine  (cytosol)

4. CHOLINE-SULFATASE-RXN, EC 3.1.6.6
   Choline sulfate + H2O => Choline + H+ + Sulfate  (cytosol)

5. Carnitine 3 dehydrogenase
   L-Carnitine + NAD+ => 3 dehydrocarnitine + H+ + NADH  (cytosol)

6. 3 oxoacid CoA transferase  Succinyl CoA dehydrocarnitine
   3 dehydrocarnitine + Succinyl-CoA => 3 dehydrocarnitine coenzyme A + Succinate  (cytosol)

7. Glycine betaine CoA C acetyltransferase
   CoA + 3 dehydrocarnitine coenzyme A <=> Acetyl-CoA + Glycine betaine coenzyme A  (cytosol)
   Genes: k141_51_111

8. Glycine betaine CoA thioesterase
   Glycine betaine coenzyme A + H2O => CoA + Glycine betaine + H+  (cytosol)

9. Gamma glutamyl gamma aminobutyric acid dehydrogenase
   Gamma-glutamyl-gamma-butyraldehyde + H2O + NAD+ <=> Gamma-glutamyl-gamma aminobutyric acid + 2 H+ + NADH  (cytosol)

10. Putrescine Transaminase  pyruvate
   Putrescine + Pyruvate => 4-Aminobutanal + L-Alanine  (cytosol)
   Genes: k141_58_73